O_splanchnicus (behzadk/ParaGEM): Anaplerotic Reactions
Organism: an organism or community that the file does not name
3 reactions and 2 genes.
The model file names no subsystems; reactions are grouped by the subsystem or pathway that their identifiers have in BiGG, VMH, KEGG or MetaCyc, so a group may be only a fragment of its pathway.

1. Inorganic diphosphatase (PPA), EC 3.6.1.1
   H2O + Diphosphate -> H+ + 2 Phosphate  (cytosol)
   Genes: ADY32794_1

2. Inorganic triphosphatase (PPA2), EC 3.6.1.25
   H2O + Inorganic triphosphate -> H+ + Phosphate + Diphosphate  (cytosol)
   Genes: ADY32794_1

3. Phosphoenolpyruvate carboxykinase (PPCK), EC 4.1.1.49
   ATP + Oxaloacetate -> ADP + CO2 + Phosphoenolpyruvate  (cytosol)
   Genes: ADY32908_1